AGORA2 Cutibacterium acnes HL056PA1, a genome-scale metabolic model of Cutibacterium acnes HL056PA1: subsystems with one or two reactions

Carbon fixation pathways in prokaryotes
- 3-hydroxypropanoyl-CoA(4-) <=> H2O + acryloyl-CoA(4-) in the cytosol. 3-Hydroxypropionyl-CoA hydro-lyase, encoded by WP_002515985.1.

Aminobenzoate degradation
- 4-nitrophenyl phosphate(2-) + H2O => H+ + phosphate + 4-Hydroxynitrobenzene, p-Nitrophenol in the cytosol. 4-Nitrophenyl phosphate phosphohydrolase (EC 3.1.3.1, 3.1.3.2, 3.1.3.41), encoded by WP_002513310.1 or WP_002515785.1 or WP_002515940.1 or WP_002515873.1.

Plant polysaccharide degradation
- Apigenin 7-O-beta-D-glucoside + UDP-apiose <=> Apigenin 7-O-[beta-D-apiosyl-(1->2)-beta-D-glucoside] + H+ + UDP in the cytosol. UDP-apiose:apigenin 7-O-beta-D-glucoside 2-O-beta-D-apiofuranosyltransferase, encoded by HMPREF9617_RS06225.
- H2O + Sucrose => D-Fructose + D-glucose in the cytosol. sucrose hydrolyzing enzyme (EC 3.2.1.26), encoded by (HMPREF9617_RS10665 or WP_002520218.1) or HMPREF9617_RS03770.

Butanoate metabolism
- crotonoyl-CoA(4-) + H+ + NADH <=> Butanoyl-CoA + NAD+ in the cytosol. acyl-CoA dehydrogenase (butanoyl-CoA) (EC 1.3.8.1), encoded by HMPREF9617_RS07380.
- (R)-Acetoin + CoA + NAD+ <=> Acetaldehyde + Acetyl-CoA + H+ + NADH in the cytosol. acetoin dehydrogenase complex (EC 2.3.1.190), no gene assigned.

Polycyclic aromatic hydrocarbon degradation
- cis-1,2-Anthracenediol + NAD+ <=> 1,2-Anthracenediol + H+ + NADH in the cytosol. anthracene cis-1,2-dihydrodiol:NAD+ 1,2-oxidoreductase, encoded by WP_002520249.1.

Ether lipid metabolism
- Acyl coenzyme A + 1-Alkenylglycerophosphocholine <=> Choline plasmalogen + CoA + H+ in the cytosol. Acyl-CoA:1-O-alk-1-enyl-glycero-3-phosphocholine 2-O-acyltransferase, encoded by WP_002517543.1.

Stilbene, coumarine and lignin synthesis
- cis-beta-D-Glucosyl-2-hydroxycinnamate + H2O => cis-2-coumarate + D-glucose + H+ in the cytosol. Beta-D-Glucosyl-2-Coumarinate Glucohydrolase (EC 3.2.1.21), encoded by WP_002520480.1 or HMPREF9617_RS05705.

Atrazine degradation
- Biuret + H2O <=> Allophanate + Ammonium in the cytosol. biuret amidohydrolase, encoded by HMPREF9617_RS11015 or WP_002516961.1.
- Biuret + H2O + H+ <=> CO2 + Ammonium + Urea in the cytosol. Biuret amidohydrolase, encoded by HMPREF9617_RS11015 or WP_002516961.1.

C5-branched dibasic acid metabolism
- (3S)-Citryl-CoA <=> Acetyl-CoA + H+ + Oxaloacetate in the cytosol. (3S)-citryl-CoA oxaloacetate-lyase (acetyl-CoA-forming), encoded by WP_002517973.1 or HMPREF9617_RS07615.

Oxidative phosphorylation
- 4 H+ [cytosol] + 0.5 O2 [cytosol] + Ubiquinol-8 [cytosol] => H2O [cytosol] + 4 H+ [extracellular space] + Ubiquinone-8 [cytosol]. Cytochrome Cbb3 oxidase (Ubiquinol) (EC 1.10.3.10), encoded by 765119.3.1692_5.peg or 765119.3.1693_6.peg or 765119.3.1694_8.peg or 765119.3.1705_7.peg.
- H2O + Diphosphate => H+ + 2 phosphate in the cytosol. Inorganic Diphosphatase (EC 3.6.1.1), encoded by HMPREF9617_RS08465 or WP_002512977.1.

Cyanoamino acid metabolism
- Cyanoglucoside + H2O <=> Cyanohydrin + D-glucose in the cytosol. Cyanoglycoside glucohydrolase, encoded by WP_002520480.1 or HMPREF9617_RS05705.
- (Z)-Phenylacetaldehyde oxime <=> Benzyl cyanide + H2O in the cytosol. (Z)-phenylacetaldehyde-oxime hydro-lyase, encoded by WP_002534078.1 or WP_002517508.1 or HMPREF9617_RS04105.

Benzoate degradation
- 2-Carboxy-2,5-dihydro-5-oxofuran-2-acetate + H+ => 5-Oxo-4,5-dihydrofuran-2-acetate + CO2 in the cytosol. 4-carboxymuconolactone decarboxylase (EC 4.1.1.44), encoded by WP_002516614.1.

Toluene degradation
- 4-Methylmuconolactone <=> 3-Methylmuconolactone in the cytosol. 4-Carboxymethyl-4-methylbut-2-en-1,4-olide methylmutase, encoded by WP_002534019.1.

Nicotine degradation
- 2,3-Dimethylmalate <=> Propionate + Pyruvate in the cytosol. 2,3-Dimethylmalate pyruvate-lyase, encoded by WP_002547827.1.

Steroid metabolism
- 11-deoxycorticosterone <=> 20-Hydroxy-3-oxopregn-4-en-21-al in the cytosol. 11-Deoxycorticosterone ketol-isomerase, encoded by HMPREF9617_RS03765 or WP_015588689.1 or HMPREF9617_RS03760.

Alkaloid synthesis
- ecgonine <=> pseudoecgonine in the cytosol. Ecgonine Isomerase, cytoplasmic, encoded by HMPREF9617_RS04090.

Heparan sulfate degradation
- H2O + Lactulose => D-Fructose + D-Galactose in the cytosol. B-galactosidase (Lactulose), encoded by 765119.3.292_12.peg.

tRNA Charging
- L-Glutamyl-tRNA(Glu) + H+ + NADPH => L-Glutamate 1-semialdehyde + NADP+ + tRNA (Glu) in the cytosol. glutamyl-tRNA reductase (EC 1.2.1.70), encoded by HMPREF9617_RS08690 or WP_002519990.1.
- ATP + L-glutamate + tRNA (Glu) => AMP + L-Glutamyl-tRNA(Glu) + Diphosphate in the cytosol. Glutamyl-tRNA synthetase (EC 6.1.1.17), encoded by HMPREF9617_RS00820.

Geraniol degradation
- H2O + NAD+ + trans-Citral <=> Geranic acid + 2 H+ + NADH in the cytosol. geranial:NAD+ oxidoreductase, encoded by WP_032500468.1 or HMPREF9617_RS08740.

Tetrahydrobiopterin metabolism
- GTP + H2O => 7,8-dihydroneopterin 3-triphosphate(4-) + Formate + H+ in the cytosol. GTP Cyclohydrolase I (EC 3.5.4.16), encoded by 765119.3.608_1.peg.
- 4a-hydroxytetrahydrobiopterin => 6,7-dihydrobiopterin + H2O in the cytosol. Tetrahydrobiopterin-4A-Carbinolamine Dehydratase, encoded by WP_002517162.1.

Glycosphingolipid metabolism
- gibberellin A1(1-) + H2O => GA2 + D-Galactose in the cytosol. Beta-Galactosidase (EC 3.2.1.23), encoded by HMPREF9617_RS09930 or WP_002516535.1.

Ascorbate and aldarate metabolism
- L-gulono-1,4-lactone + H2O <=> L-gulonate + H+ in the cytosol. L-Gulono-1,4-lactone lactonohydrolase, encoded by WP_002520081.1 or WP_002534223.1.

Histone phosphorylation
- Protein serine <=> [Protein]-D-serine in the cytosol. [Protein]-L-serine epimerase, encoded by HMPREF9617_RS10050 or WP_002516150.1.

Limonene and pinene degradation
- cis-2-Methyl-5-isopropylhexa-2,5-dienal + H2O + NAD+ <=> cis-2-Methyl-5-isopropylhexa-2,5-dienoic acid + 2 H+ + NADH in the cytosol. cis-2-Methyl-5-isopropylhexa-2,5-dienal dehydrogenase, encoded by HMPREF9617_RS08740 or WP_032500468.1.
- H2O + NAD+ + trans-2-Methyl-5-isopropylhexa-2,5-dienal <=> 2 H+ + NADH + trans-2-Methyl-5-isopropylhexa-2,5-dienoic acid in the cytosol. trans-2-Methyl-5-isopropylhexa-2,5-dienal dehydrogenase, encoded by HMPREF9617_RS08740 or WP_032500468.1.

Nitrogen metabolism
- Ferricytochrome c + H2O + Nitric oxide <=> Ferrocytochrome C + 2 H+ + Nitrite in the cytosol. Cytochrome cd1 nitrite reductase (EC:1.7.2.1), encoded by 765119.3.2134_43.peg.

Oxalate metabolism
- ATP + CoA + H+ + oxalate(2-) <=> AMP + oxalyl-CoA + Diphosphate in the cytosol. Oxalate:CoA ligase (AMP-forming) (EC 6.2.1.8), encoded by WP_002515055.1 or HMPREF9617_RS09165.

Vitamin A metabolism
- NAD+ + All-trans-Retinol <=> H+ + NADH + All-trans-Retinal in the cytosol. Retinol Dehydrogenase (All-Trans) (EC 1.1.1.1, 1.1.1.105), encoded by HMPREF9617_RS00145 or HMPREF9617_RS05490 or WP_002520445.1 or WP_002520084.1 or HMPREF9617_RS01635 or HMPREF9617_RS09785.
- All-trans-Retinol <=> 11-cis-retinol in the cytosol. Retinol Isomerase (11-Cis) (EC 5.2.1.7), encoded by WP_002515576.1.

Carbon fixation in photosynthetic organisms
- H2O + Sedoheptulose 1,7-bisphosphate => phosphate + Sedoheptulose 7-phosphate in the cytosol. Sedoheptulose 1,7-bisphosphate 1-phosphohydrolase, encoded by WP_002520563.1.

Taurine and hypotaurine metabolism
- L-arginine + Taurine <=> Ornithine + Taurocyamine in the cytosol. L-arginine:taurine amidinotransferase, encoded by WP_002520051.1 or HMPREF9617_RS09335.

ROS detoxification
- Hydrogen peroxide + Reduced thioredoxin => 2 H2O + Oxidized thioredoxin in the cytosol. hydrogen peroxide reductase (thioredoxin) (EC 1.11.1.7), encoded by HMPREF9617_RS01935 or WP_002519273.1 or HMPREF9617_RS09500 or WP_002517223.1.
- 2 Hydrogen peroxide => 2 H2O + O2 in the cytosol. Hydrogen-Peroxide:Hydrogen-Peroxide Oxidoreductase Ec:1.11.1.6, encoded by (HMPREF9617_RS01265 or WP_002519857.1) or (WP_002519857.1 or HMPREF9617_RS01265).

CoA catabolism
- N-[(R)-pantothenoyl]-L-cysteinate + ATP <=> N-((R)-4-Phosphopantothenoyl)-L-cysteine + ADP + H+ in the cytosol. ATP:Pantothenate 4-Phosphotransferase (EC 2.7.1.33), encoded by HMPREF9617_RS00510.

Bile acid synthesis
- NAD+ + 5beta-cholestane-3alpha,7alpha,26-triol <=> H+ + NADH + 3alpha,7alpha-dihydroxy-5beta-cholestan-26-al in the cytosol. Alcohol Dehydrogenase Bile Acid Biosynthesis, encoded by HMPREF9617_RS01635 or WP_002520084.1 or HMPREF9617_RS09785 or HMPREF9617_RS05490 or WP_002520445.1 or HMPREF9617_RS00145.